PlantCoreMetabolism v2.0.0 (cropsinsilico/tissue-specific-FBA-models): Exchange and demand reactions
Organism: an organism or community that the file does not name
39 reactions.

Boundary reactions, extracellular, both ways: CAII; H2O; CARBON-DIOXIDE; OXYGEN-MOLECULE; Pi; MGII; Nitrate; Sulfate; NH3; KI.
Boundary reactions, extracellular, closed by default: Photon; Sucrose; beta-D-Glucose.
Boundary reactions, extracellular, leaves the system: H+.
Boundary reactions, cytoplasm, enters the system: H+.
Boundary reactions, ph, closed by default: L-ASPARTATE; L-Glutamate; L-Tryptophan; L-ALPHA-ALANINE; L-Isoleucine; L-Valine; L-Glutamine; beta-D-Glucose; L-Asparagine; L-Cysteine; FRU; L-Histidine; Glycine; L-Leucine; L-Phenylalanine; L-Threonine; L-Serine; 4-AMINO-BUTYRATE; L-Tyrosine; L-Arginine; L-Methionine; L-Proline; L-Lysine.
Boundary reactions, ph, enters the system: sSUCROSE.